Pathway: Metabolic pathways - Moraxella sp. FZFQ2102 (part 4 of 6)
KEGG pathway mora01100
Organism: Moraxella sp. FZFQ2102 (Prokaryotes > Bacteria > other Gammaproteobacteria > Moraxella)
Projected from a reference pathway through KEGG orthologs, so not all of it need apply to this organism.

Pentose phosphate pathway (Pentose phosphate cycle) (module M00004, partly present):
Step 9: D-Fructose 6-phosphate <=> alpha-D-Glucose 6-phosphate. alpha-D-Glucose 6-phosphate <=> D-Fructose 6-phosphate (R13199, EC 5.3.1.9). Catalysed by glucose-6-phosphate isomerase: pgi (NGM44_05740).
Step 10: alpha-D-Glucose 6-phosphate <=> beta-D-Glucose 6-phosphate (R02739, EC 5.3.1.9). Catalysed by glucose-6-phosphate isomerase: pgi.

Ubiquinone biosynthesis, prokaryotes, chorismate (+ polyprenyl-PP) => ubiquinol (module M00117, partly present):
Step 1: Chorismate <=> 4-Hydroxybenzoate. 4-Hydroxybenzoate + Pyruvate <=> Chorismate (R01302, EC 4.1.3.40). Catalysed by chorismate lyase: NGM44_07290.
Step 2: 4-Hydroxybenzoate + all-trans-Polyprenyl diphosphate <=> 4-Hydroxy-3-polyprenylbenzoate. all-trans-Polyprenyl diphosphate + 4-Hydroxybenzoate <=> 4-Hydroxy-3-polyprenylbenzoate + Diphosphate (R05000, EC 2.5.1.39). Catalysed by 4-hydroxybenzoate polyprenyltransferase: ubiA (NGM44_01175).
Step 3: 4-Hydroxy-3-polyprenylbenzoate <=> 2-Polyprenylphenol. Reaction R04985. No gene is listed for this step.
Step 4: 2-Polyprenylphenol <=> 2-Polyprenyl-6-hydroxyphenol. 2-Polyprenylphenol + NADPH + H+ + Oxygen <=> 2-Polyprenyl-6-hydroxyphenol + NADP+ + H2O (R08768, EC 1.14.13.240). Catalysed by 2-polyprenylphenol 6-hydroxylase: NGM44_00525.
Step 5: 2-Polyprenyl-6-hydroxyphenol <=> 2-Polyprenyl-6-methoxyphenol. 2-Polyprenyl-6-hydroxyphenol + S-Adenosyl-L-methionine <=> 2-Polyprenyl-6-methoxyphenol + S-Adenosyl-L-homocysteine (R08769, EC 2.1.1.222). Catalysed by 2-polyprenyl-6-hydroxyphenyl methylase / 3-demethylubiquinone-9 3-methyltransferase: ubiG (NGM44_05190).
Step 6: 2-Polyprenyl-6-methoxyphenol <=> 2-Methoxy-6-all-trans-polyprenyl-1,4-benzoquinol. 2-Polyprenyl-6-methoxyphenol + Oxygen <=> 2-Methoxy-6-all-trans-polyprenyl-1,4-benzoquinol + H2O (R12658, EC 1.14.13.-). Catalysed by 2-octaprenyl-6-methoxyphenol hydroxylase: NGM44_09230.
Step 7: 2-Methoxy-6-all-trans-polyprenyl-1,4-benzoquinol <=> 5-Methoxy-2-methyl-3-(all-trans-polyprenyl)benzene-1,4-diol. S-Adenosyl-L-methionine + 2-Methoxy-6-all-trans-polyprenyl-1,4-benzoquinol <=> S-Adenosyl-L-homocysteine + 5-Methoxy-2-methyl-3-(all-trans-polyprenyl)benzene-1,4-diol (R09737, EC 2.1.1.201). Catalysed by demethylmenaquinone methyltransferase / 2-methoxy-6-polyprenyl-1,4-benzoquinol methylase: ubiE (NGM44_08435).
Step 8: 5-Methoxy-2-methyl-3-(all-trans-polyprenyl)benzene-1,4-diol <=> 3-Demethylubiquinol. Reaction R12067. No gene is listed for this step.
Step 9: 3-Demethylubiquinol <=> Ubiquinol. S-Adenosyl-L-methionine + 3-Demethylubiquinol <=> S-Adenosyl-L-homocysteine + Ubiquinol (R12657, EC 2.1.1.64). Catalysed by 2-polyprenyl-6-hydroxyphenyl methylase / 3-demethylubiquinone-9 3-methyltransferase: ubiG.

Cobalamin biosynthesis, cobyrinate a,c-diamide => cobalamin (module M00122, partly present):
Step 1: Cob(II)yrinate a,c diamide <=> Adenosyl cobyrinate a,c diamide. 2 ATP + 2 Cob(II)yrinate a,c diamide + [Reduced NADPH---hemoprotein reductase] <=> 2 Triphosphate + 2 Adenosyl cobyrinate a,c diamide + [Oxidized NADPH---hemoprotein reductase] (R12184, EC 2.5.1.17). Catalysed by cob(I)alamin adenosyltransferase: NGM44_05955.
Step 2: Adenosyl cobyrinate a,c diamide <=> Adenosyl cobyrinate hexaamide. Reaction R05225. No gene is listed for this step.
Step 3: Adenosyl cobyrinate hexaamide <=> Adenosyl cobinamide. Reaction R07302. No gene is listed for this step.
Step 4: Adenosyl cobinamide <=> Adenosyl cobinamide phosphate. Adenosyl cobinamide + ATP <=> Adenosyl cobinamide phosphate + ADP (R05221, EC 2.7.1.156). Catalysed by adenosylcobinamide kinase / adenosylcobinamide-phosphate guanylyltransferase: cobU (NGM44_07390). Alternatively: Adenosyl cobinamide + GTP <=> Adenosyl cobinamide phosphate + GDP (R06558, EC 2.7.1.156). Catalysed by adenosylcobinamide kinase / adenosylcobinamide-phosphate guanylyltransferase: cobU.
Step 5: Adenosyl cobinamide phosphate <=> Adenosine-GDP-cobinamide. Adenosyl cobinamide phosphate + GTP <=> Adenosine-GDP-cobinamide + Diphosphate (R05222, EC 2.7.7.62). Catalysed by adenosylcobinamide kinase / adenosylcobinamide-phosphate guanylyltransferase: cobU.
Step 6: New starting compound: Dimethylbenzimidazole <=> N1-(5-Phospho-alpha-D-ribosyl)-5,6-dimethylbenzimidazole. Nicotinate D-ribonucleotide + Dimethylbenzimidazole <=> Nicotinate + N1-(5-Phospho-alpha-D-ribosyl)-5,6-dimethylbenzimidazole + H+ (R04148, EC 2.4.2.21). Catalysed by nicotinate-nucleotide--dimethylbenzimidazole phosphoribosyltransferase: cobT (NGM44_07400).
Step 7: N1-(5-Phospho-alpha-D-ribosyl)-5,6-dimethylbenzimidazole <=> alpha-Ribazole. N1-(5-Phospho-alpha-D-ribosyl)-5,6-dimethylbenzimidazole + H2O <=> alpha-Ribazole + Orthophosphate (R04594, EC 3.1.3.73). Catalysed by alpha-ribazole phosphatase: NGM44_07410.
Step 8: Adenosine-GDP-cobinamide + alpha-Ribazole <=> Cobamide coenzyme. Cobamide coenzyme + GMP <=> Adenosine-GDP-cobinamide + alpha-Ribazole (R05223, EC 2.7.8.26). Catalysed by adenosylcobinamide-GDP ribazoletransferase: NGM44_07415.

Thiamine biosynthesis, prokaryotes, AIR (+ DXP/tyrosine) => TMP/TPP (module M00127, partly present):
Step 1: Sulfur-carrier protein <=> Adenylyl-[sulfur-carrier protein]. Reaction R07459. No gene is listed for this step.
Step 2: Adenylyl-[sulfur-carrier protein] <=> Thiocarboxy-[sulfur-carrier protein]. [Enzyme]-S-sulfanylcysteine + Adenylyl-[sulfur-carrier protein] + Reduced acceptor <=> AMP + Thiocarboxy-[sulfur-carrier protein] + [Enzyme]-cysteine + Acceptor (R07461, EC 2.8.1.4). Catalysed by tRNA uracil 4-sulfurtransferase: thiI (NGM44_01795).
Step 3: New starting compound: L-Tyrosine <=> Iminoglycine. Reaction R10246. No gene is listed for this step.
Step 4: 1-Deoxy-D-xylulose 5-phosphate + Iminoglycine + Thiocarboxy-[sulfur-carrier protein] <=> 2-[(2R,5Z)-2-Carboxy-4-methylthiazol-5(2H)-ylidene]ethyl phosphate. 1-Deoxy-D-xylulose 5-phosphate + Iminoglycine + Thiocarboxy-[sulfur-carrier protein] <=> 2-[(2R,5Z)-2-Carboxy-4-methylthiazol-5(2H)-ylidene]ethyl phosphate + Sulfur-carrier protein + 2 H2O (R10247, EC 2.8.1.10). Catalysed by thiazole synthase: NGM44_02880.
Step 5: 2-[(2R,5Z)-2-Carboxy-4-methylthiazol-5(2H)-ylidene]ethyl phosphate <=> 2-(2-Carboxy-4-methylthiazol-5-yl)ethyl phosphate. Reaction R09977. No gene is listed for this step.
Step 6: New starting compound: Aminoimidazole ribotide <=> 4-Amino-2-methyl-5-(phosphooxymethyl)pyrimidine. Aminoimidazole ribotide + S-Adenosyl-L-methionine <=> 4-Amino-2-methyl-5-(phosphooxymethyl)pyrimidine + 5'-Deoxyadenosine + L-Methionine + Formate + CO (R03472, EC 4.1.99.17). Catalysed by phosphomethylpyrimidine synthase: thiC (NGM44_05400).
Step 7: 4-Amino-2-methyl-5-(phosphooxymethyl)pyrimidine <=> 4-Amino-5-hydroxymethyl-2-methylpyrimidine diphosphate. ATP + 4-Amino-2-methyl-5-(phosphooxymethyl)pyrimidine <=> ADP + 4-Amino-5-hydroxymethyl-2-methylpyrimidine diphosphate (R04509, EC 2.7.4.7). Catalysed by hydroxymethylpyrimidine/phosphomethylpyrimidine kinase: NGM44_06900.
Step 8: 4-Amino-5-hydroxymethyl-2-methylpyrimidine diphosphate + 2-(2-Carboxy-4-methylthiazol-5-yl)ethyl phosphate <=> Thiamin monophosphate. 4-Amino-5-hydroxymethyl-2-methylpyrimidine diphosphate + 2-(2-Carboxy-4-methylthiazol-5-yl)ethyl phosphate <=> Thiamin monophosphate + Diphosphate + CO2 (R10712, EC 2.5.1.3). Catalysed by thiamine-phosphate pyrophosphorylase: NGM44_10465.
Step 9: Thiamin monophosphate <=> Thiamin diphosphate. ATP + Thiamin monophosphate <=> ADP + Thiamin diphosphate (R00617, EC 2.7.4.16). Catalysed by thiamine-monophosphate kinase: thiL (NGM44_03390).

De novo pyrimidine biosynthesis, glutamine (+ PRPP) => UMP (module M00051, partly present):
Step 1: L-Glutamine <=> Carbamoyl phosphate. 2 ATP + L-Glutamine + HCO3- + H2O <=> 2 ADP + Orthophosphate + L-Glutamate + Carbamoyl phosphate (R00575, EC 6.3.5.5). Catalysed by carbamoyl-phosphate synthase large subunit: carB (NGM44_09465); carbamoyl-phosphate synthase small subunit: carA (NGM44_09460).
Step 2: Carbamoyl phosphate <=> N-Carbamoyl-L-aspartate. Carbamoyl phosphate + L-Aspartate <=> Orthophosphate + N-Carbamoyl-L-aspartate (R01397, EC 2.1.3.2). Catalysed by aspartate carbamoyltransferase catalytic subunit: NGM44_08295.
Step 3: N-Carbamoyl-L-aspartate <=> (S)-Dihydroorotate. (S)-Dihydroorotate + H2O <=> N-Carbamoyl-L-aspartate (R01993, EC 3.5.2.3). Catalysed by dihydroorotase: NGM44_08300, pyrC (NGM44_08635).
Step 4: (S)-Dihydroorotate <=> Orotate. (S)-Dihydroorotate + Quinone <=> Orotate + Hydroquinone (R01868, EC 1.3.5.2). Catalysed by dihydroorotate dehydrogenase: NGM44_09970.
Step 5: Orotate + 5-Phospho-alpha-D-ribose 1-diphosphate <=> Orotidine 5'-phosphate. Orotidine 5'-phosphate + Diphosphate <=> Orotate + 5-Phospho-alpha-D-ribose 1-diphosphate (R01870, EC 2.4.2.10). Catalysed by orotate phosphoribosyltransferase: pyrE (NGM44_07865).
Step 6: Orotidine 5'-phosphate <=> UMP. Orotidine 5'-phosphate <=> UMP + CO2 (R00965, EC 4.1.1.23). Catalysed by orotidine-5'-phosphate decarboxylase: pyrF (NGM44_09425).

Leucine degradation, leucine => acetoacetate + acetyl-CoA (module M00036, partly present):
Step 1: L-Leucine <=> 4-Methyl-2-oxopentanoate. L-Leucine + 2-Oxoglutarate <=> 4-Methyl-2-oxopentanoate + L-Glutamate (R01090, EC 2.6.1.42). Catalysed by branched-chain amino acid aminotransferase: NGM44_00780.
Step 2: 4-Methyl-2-oxopentanoate + Enzyme N6-(lipoyl)lysine => [Dihydrolipoyllysine-residue (2-methylpropanoyl)transferase] S-(3-methylbutanoyl)dihydrolipoyllysine. Reaction R07601 then R07602. No gene is listed for this step.
Step 3: [Dihydrolipoyllysine-residue (2-methylpropanoyl)transferase] S-(3-methylbutanoyl)dihydrolipoyllysine <=> 3-Methylbutanoyl-CoA + Enzyme N6-(dihydrolipoyl)lysine. Reaction R04097. No gene is listed for this step.
Step 4: Enzyme N6-(dihydrolipoyl)lysine <=> Enzyme N6-(lipoyl)lysine. Reaction R07618 (lpdA), as in step 6 of module M00009.
Step 5: From the product of step 3: 3-Methylbutanoyl-CoA <=> 3-Methylcrotonyl-CoA. 3-Methylbutanoyl-CoA + FAD <=> 3-Methylcrotonyl-CoA + FADH2 (R04095, EC 1.3.8.4). Catalysed by isovaleryl-CoA dehydrogenase: NGM44_05380.
Step 6: 3-Methylcrotonyl-CoA <=> 3-Methylglutaconyl-CoA. ATP + 3-Methylcrotonyl-CoA + HCO3- <=> ADP + Orthophosphate + 3-Methylglutaconyl-CoA (R04138, EC 6.4.1.4). Catalysed by 3-methylcrotonyl-CoA carboxylase alpha subunit: NGM44_05370; 3-methylcrotonyl-CoA carboxylase beta subunit: NGM44_05360.
Step 7: 3-Methylglutaconyl-CoA <=> (S)-3-Hydroxy-3-methylglutaryl-CoA. (S)-3-Hydroxy-3-methylglutaryl-CoA <=> 3-Methylglutaconyl-CoA + H2O (R02085, EC 4.2.1.18). Catalysed by methylglutaconyl-CoA hydratase: NGM44_05365.
Step 8: (S)-3-Hydroxy-3-methylglutaryl-CoA <=> Acetoacetate. (S)-3-Hydroxy-3-methylglutaryl-CoA <=> Acetyl-CoA + Acetoacetate (R01360, EC 4.1.3.4). Catalysed by hydroxymethylglutaryl-CoA lyase: NGM44_05375.

Pyridoxal phosphate biosynthesis, erythrose-4P => pyridoxal-P (module M00124, partly present):
Step 1: D-Erythrose 4-phosphate <=> 4-Phospho-D-erythronate. Reaction R01825. No gene is listed for this step.
Step 2: 4-Phospho-D-erythronate <=> 2-Oxo-3-hydroxy-4-phosphobutanoate. 4-Phospho-D-erythronate + NAD+ <=> 2-Oxo-3-hydroxy-4-phosphobutanoate + NADH + H+ (R04210, EC 1.1.1.290). Catalysed by erythronate-4-phosphate dehydrogenase: NGM44_03230.
Step 3: 2-Oxo-3-hydroxy-4-phosphobutanoate <=> O-Phospho-4-hydroxy-L-threonine. O-Phospho-4-hydroxy-L-threonine + 2-Oxoglutarate <=> 2-Oxo-3-hydroxy-4-phosphobutanoate + L-Glutamate (R05085, EC 2.6.1.52). Catalysed by phosphoserine aminotransferase: serC.
Step 4: O-Phospho-4-hydroxy-L-threonine <=> 2-Amino-3-oxo-4-phosphonooxybutyrate. O-Phospho-4-hydroxy-L-threonine + NAD+ <=> 2-Amino-3-oxo-4-phosphonooxybutyrate + NADH + H+ (R05681, EC 1.1.1.262). Catalysed by 4-hydroxythreonine-4-phosphate dehydrogenase: pdxA (NGM44_10130).
Step 5: 2-Amino-3-oxo-4-phosphonooxybutyrate <=> 3-Amino-2-oxopropyl phosphate. 2-Amino-3-oxo-4-phosphonooxybutyrate <=> 3-Amino-2-oxopropyl phosphate + CO2 (R07406, EC 1.1.1.262). Catalysed by 4-hydroxythreonine-4-phosphate dehydrogenase: pdxA.
Step 6: 3-Amino-2-oxopropyl phosphate <=> Pyridoxine phosphate. 3-Amino-2-oxopropyl phosphate + 1-Deoxy-D-xylulose 5-phosphate <=> Pyridoxine phosphate + Orthophosphate + 2 H2O (R05838, EC 2.6.99.2). Catalysed by pyridoxine 5-phosphate synthase: NGM44_04785.
Step 7: Pyridoxine phosphate <=> Pyridoxal phosphate. Pyridoxine phosphate + Oxygen <=> Hydrogen peroxide + Pyridoxal phosphate (R00278, EC 1.4.3.5). Catalysed by pyridoxamine 5'-phosphate oxidase: pdxH (NGM44_09700).

Formaldehyde assimilation, serine pathway (module M00346, partly present):
Step 1: Glycine <=> L-Serine. 5,10-Methylenetetrahydrofolate + Glycine + H2O <=> Tetrahydrofolate + L-Serine (R00945, EC 2.1.2.1). Catalysed by glycine hydroxymethyltransferase: NGM44_07285.
Step 2: L-Serine <=> Hydroxypyruvate. Reaction R00588. No gene is listed for this step.
Step 3: Hydroxypyruvate <=> D-Glycerate. D-Glycerate + NAD+ <=> Hydroxypyruvate + NADH + H+ (R01388, EC 1.1.1.29). Catalysed by glycerate dehydrogenase: NGM44_03150.
Step 4: D-Glycerate <=> 2-Phospho-D-glycerate. Reaction R08572. No gene is listed for this step.
Step 5: 2-Phospho-D-glycerate <=> Phosphoenolpyruvate. Reaction R00658 (eno), as in step 2 of module M00003.
Step 6: Phosphoenolpyruvate <=> Oxaloacetate. Reaction R00345 (ppc), as in step 3 of module M00173.
Step 7: Oxaloacetate <=> (S)-Malate. Reaction R00342 (NGM44_07815), as in step 10 of module M00009.
Step 8: (S)-Malate <=> L-Malyl-CoA. Reaction R01256. No gene is listed for this step.
Step 9: L-Malyl-CoA <=> Glyoxylate. Reaction R00473. No gene is listed for this step.
Step 10: Glyoxylate <=> Glycine. Reaction R00588. No gene is listed for this step.

Tyrosine degradation, tyrosine => homogentisate (module M00044, partly present):
Step 1: L-Tyrosine <=> 3-(4-Hydroxyphenyl)pyruvate. L-Tyrosine + 2-Oxoglutarate <=> 3-(4-Hydroxyphenyl)pyruvate + L-Glutamate (R00734, EC 2.6.1.57, 2.6.1.9). Catalysed by histidinol-phosphate aminotransferase: hisC; aromatic-amino-acid transaminase: NGM44_05335.
Step 2: 3-(4-Hydroxyphenyl)pyruvate <=> Homogentisate. 3-(4-Hydroxyphenyl)pyruvate + Oxygen <=> Homogentisate + CO2 (R02521, EC 1.13.11.27). Catalysed by 4-hydroxyphenylpyruvate dioxygenase: hppD (NGM44_00235).
Step 3: Homogentisate <=> 4-Maleylacetoacetate. Reaction R02519. No gene is listed for this step.
Step 4: 4-Maleylacetoacetate <=> 4-Fumarylacetoacetate (R03181, EC 5.2.1.2). Catalysed by maleylacetoacetate isomerase: maiA (NGM44_00220).
Step 5: 4-Fumarylacetoacetate <=> Acetoacetate + Fumarate. Acetoacetate + Fumarate <=> 4-Fumarylacetoacetate + H2O (R01364, EC 3.7.1.2). Catalysed by fumarylacetoacetate (FAA) hydrolase: NGM44_10655.

Pantothenate biosynthesis, valine/L-aspartate => pantothenate (module M00119, partly present):
Step 1: L-Valine <=> 3-Methyl-2-oxobutanoic acid. Reaction R01214 (NGM44_00780), as in step 5 of module M00019.
Step 2: 3-Methyl-2-oxobutanoic acid <=> 2-Dehydropantoate. 5,10-Methylenetetrahydrofolate + 3-Methyl-2-oxobutanoic acid + H2O <=> Tetrahydrofolate + 2-Dehydropantoate (R01226, EC 2.1.2.11). Catalysed by 3-methyl-2-oxobutanoate hydroxymethyltransferase: panB (NGM44_05925).
Step 3: 2-Dehydropantoate <=> (R)-Pantoate. Reaction R02472. No gene is listed for this step.
Step 4: New starting compound: L-Aspartate <=> beta-Alanine. L-Aspartate <=> beta-Alanine + CO2 (R00489, EC 4.1.1.11). Catalysed by aspartate 1-decarboxylase: panD (NGM44_00315).
Step 5: (R)-Pantoate + beta-Alanine <=> Pantothenate. ATP + (R)-Pantoate + beta-Alanine <=> AMP + Diphosphate + Pantothenate (R02473, EC 6.3.2.1). Catalysed by pantoate--beta-alanine ligase: panC (NGM44_05935).

Proline metabolism (module M00972, partly present):
Step 1: L-Ornithine <=> L-Glutamate 5-semialdehyde. L-Ornithine + 2-Oxoglutarate <=> L-Glutamate 5-semialdehyde + L-Glutamate (R00667, EC 2.6.1.13). Catalysed by ornithine--oxo-acid transaminase: NGM44_10155.
Step 2: L-Glutamate 5-semialdehyde <=> (S)-1-Pyrroline-5-carboxylate. L-Glutamate 5-semialdehyde <=> (S)-1-Pyrroline-5-carboxylate + H2O (R03314). Non-enzymatic.
Step 3: (S)-1-Pyrroline-5-carboxylate <=> L-Proline. L-Proline + NAD+ <=> (S)-1-Pyrroline-5-carboxylate + NADH + H+ (R01248, EC 1.5.1.2). Catalysed by pyrroline-5-carboxylate reductase: proC. Alternatively: Reaction R01251 (proC), as in step 4 of module M00015.
Step 4: L-Proline <=> (S)-1-Pyrroline-5-carboxylate. Reaction R01253 (putA), as in step 1 of module M00970.

Adenine ribonucleotide degradation, AMP => Urate (module M00958, partly present):
Step 1: AMP <=> IMP. Reaction R00181. No gene is listed for this step.
Step 2: IMP <=> Inosine. IMP + H2O <=> Inosine + Orthophosphate (R01126, EC 3.1.3.5). Catalysed by 5'-nucleotidase: NGM44_07555.
Step 3: From the substrate of step 1: AMP <=> Adenosine. AMP + H2O <=> Adenosine + Orthophosphate (R00183, EC 3.1.3.5). Catalysed by 5'-nucleotidase: NGM44_07555.
Step 4: Adenosine <=> Inosine. Adenosine + H2O <=> Inosine + Ammonia (R01560, EC 3.5.4.4). Catalysed by purine-nucleoside/S-methyl-5'-thioadenosine phosphorylase / adenosine deaminase: NGM44_00090.
Step 5: Inosine <=> Hypoxanthine. Inosine + Orthophosphate <=> Hypoxanthine + alpha-D-Ribose 1-phosphate (R01863, EC 2.4.2.1). Catalysed by purine-nucleoside/S-methyl-5'-thioadenosine phosphorylase / adenosine deaminase: NGM44_00090.
Step 6: Hypoxanthine <=> Xanthine. Reaction R01768 or R01769. No gene is listed for this step.
Step 7: Xanthine <=> Urate. Reaction R02103 or R02107. No gene is listed for this step.

Methionine degradation (module M00035, partly present):
Step 1: L-Methionine <=> S-Adenosyl-L-methionine. Orthophosphate + Diphosphate + S-Adenosyl-L-methionine <=> ATP + L-Methionine + H2O (R00177, EC 2.5.1.6). Catalysed by S-adenosylmethionine synthetase: metK (NGM44_08840).
Step 2: S-Adenosyl-L-methionine <=> S-Adenosyl-L-homocysteine. S-Adenosyl-L-methionine + DNA cytosine <=> S-Adenosyl-L-homocysteine + 5-Methylcytosine in DNA (R04858, EC 2.1.1.37). Catalysed by DNA (cytosine-5)-methyltransferase 1: NGM44_01340, NGM44_09930.
Step 3: S-Adenosyl-L-homocysteine <=> L-Homocysteine. S-Adenosyl-L-homocysteine + H2O <=> Adenosine + L-Homocysteine (R00192, EC 3.13.2.1). Catalysed by adenosylhomocysteinase: ahcY (NGM44_00900).
Step 4: L-Serine + L-Homocysteine <=> L-Cystathionine. Reaction R01290. No gene is listed for this step.

C1-unit interconversion, prokaryotes (module M00140, partly present):
Step 1: Tetrahydrofolate <=> 5,10-Methylenetetrahydrofolate. Reaction R00945 (NGM44_07285), as in step 1 of module M00346.
Step 2: 5,10-Methylenetetrahydrofolate <=> 5,10-Methenyltetrahydrofolate. 5,10-Methylenetetrahydrofolate + NADP+ <=> 5,10-Methenyltetrahydrofolate + NADPH (R01220, EC 1.5.1.5). Catalysed by methylenetetrahydrofolate dehydrogenase (NADP+) / methenyltetrahydrofolate cyclohydrolase: folD (NGM44_01485).
Step 3: 5,10-Methenyltetrahydrofolate <=> 10-Formyltetrahydrofolate. 5,10-Methenyltetrahydrofolate + H2O <=> 10-Formyltetrahydrofolate + H+ (R01655, EC 3.5.4.9). Catalysed by methylenetetrahydrofolate dehydrogenase (NADP+) / methenyltetrahydrofolate cyclohydrolase: folD.
Step 4: 10-Formyltetrahydrofolate <=> Tetrahydrofolate. Reaction R00943. No gene is listed for this step.

Isoleucine biosynthesis, pyruvate => 2-oxobutanoate (module M00535, partly present):
Step 1: Pyruvate <=> (R)-2-Methylmalate. Reaction R07399. No gene is listed for this step.
Step 2: (R)-2-Methylmalate <=> 2-Methylmaleate. (R)-2-Methylmalate <=> 2-Methylmaleate + H2O (R03896, EC 4.2.1.35). Catalysed by 3-isopropylmalate/(R)-2-methylmalate dehydratase large subunit: leuC; 3-isopropylmalate/(R)-2-methylmalate dehydratase small subunit: leuD.
Step 3: 2-Methylmaleate <=> D-erythro-3-Methylmalate. 2-Methylmaleate + H2O <=> D-erythro-3-Methylmalate (R03898, EC 4.2.1.35). Catalysed by 3-isopropylmalate/(R)-2-methylmalate dehydratase large subunit: leuC; 3-isopropylmalate/(R)-2-methylmalate dehydratase small subunit: leuD.
Step 4: D-erythro-3-Methylmalate <=> 2-Oxobutanoate. 2-Oxobutanoate + CO2 + NADH + H+ <=> D-erythro-3-Methylmalate + NAD+ (R00994, EC 1.1.1.85). Catalysed by 3-isopropylmalate dehydrogenase: leuB.

Fatty acid biosynthesis, initiation (module M00082, partly present):
Step 1: Acetyl-CoA <=> Malonyl-CoA. ATP + Acetyl-CoA + HCO3- <=> ADP + Orthophosphate + Malonyl-CoA (R00742, EC 6.4.1.2). Catalysed by acetyl-CoA carboxylase, biotin carboxylase subunit: accC (NGM44_10760); acetyl-CoA carboxylase carboxyl transferase subunit alpha: NGM44_06820; acetyl-CoA carboxylase carboxyl transferase subunit beta: accD (NGM44_08175); acetyl-CoA carboxylase biotin carboxyl carrier protein: accB (NGM44_08065), accB (NGM44_10755).
Step 2: Malonyl-CoA <=> Malonyl-[acyl-carrier protein]. Malonyl-CoA + Acyl-carrier protein <=> CoA + Malonyl-[acyl-carrier protein] (R01626, EC 2.3.1.39). Catalysed by [acyl-carrier-protein] S-malonyltransferase: fabD (NGM44_07145).
Step 3: From the substrate of step 1: Acetyl-CoA <=> Acetyl-[acyl-carrier protein]. Reaction R01624. No gene is listed for this step.
Step 4: Acetyl-[acyl-carrier protein] + Malonyl-[acyl-carrier protein] <=> Acetoacetyl-[acp]. Reaction R04355 (NGM44_06710, fabF), as in step 1 of module M00083.

Thiamine salvage pathway, HMP/HET => TMP (module M00899, partly present):
Step 1: 5-(2-Hydroxyethyl)-4-methylthiazole <=> 4-Methyl-5-(2-phosphooxyethyl)thiazole. Reaction R04448. No gene is listed for this step.
Step 2: New starting compound: 4-Amino-5-hydroxymethyl-2-methylpyrimidine <=> 4-Amino-2-methyl-5-(phosphooxymethyl)pyrimidine. ATP + 4-Amino-5-hydroxymethyl-2-methylpyrimidine <=> ADP + 4-Amino-2-methyl-5-(phosphooxymethyl)pyrimidine (R03471, EC 2.7.1.49). Catalysed by hydroxymethylpyrimidine/phosphomethylpyrimidine kinase: NGM44_06900.
Step 3: 4-Amino-2-methyl-5-(phosphooxymethyl)pyrimidine <=> 4-Amino-5-hydroxymethyl-2-methylpyrimidine diphosphate. Reaction R04509 (NGM44_06900), as in step 7 of module M00127.
Step 4: 4-Amino-5-hydroxymethyl-2-methylpyrimidine diphosphate + 4-Methyl-5-(2-phosphooxyethyl)thiazole <=> Thiamin monophosphate. 4-Amino-5-hydroxymethyl-2-methylpyrimidine diphosphate + 4-Methyl-5-(2-phosphooxyethyl)thiazole <=> Diphosphate + Thiamin monophosphate (R03223, EC 2.5.1.3). Catalysed by thiamine-phosphate pyrophosphorylase: NGM44_10465.

C10-C20 isoprenoid biosynthesis, bacteria (module M00364, partly present):
Step 1: Dimethylallyl diphosphate + Isopentenyl diphosphate <=> Geranyl diphosphate. Dimethylallyl diphosphate + Isopentenyl diphosphate <=> Diphosphate + Geranyl diphosphate (R01658, EC 2.5.1.1). Catalysed by farnesyl diphosphate synthase: NGM44_07680.
Step 2: Geranyl diphosphate + Isopentenyl diphosphate <=> trans,trans-Farnesyl diphosphate. Geranyl diphosphate + Isopentenyl diphosphate <=> Diphosphate + trans,trans-Farnesyl diphosphate (R02003, EC 2.5.1.10). Catalysed by farnesyl diphosphate synthase: NGM44_07680.
Step 3: trans,trans-Farnesyl diphosphate + Isopentenyl diphosphate <=> Geranylgeranyl diphosphate. Reaction R02061. No gene is listed for this step.

Dissimilatory nitrate reduction, nitrate => ammonia (module M00530, partly present):
Step 1: Nitrate <=> Nitrite. Nitrite + Acceptor + H2O <=> Nitrate + Reduced acceptor (R00798, EC 1.7.99.-). Catalysed by nitrate reductase / nitrite oxidoreductase, alpha subunit: NGM44_10595; nitrate reductase / nitrite oxidoreductase, beta subunit: narH (NGM44_10590); nitrate reductase gamma subunit: narI (NGM44_10580). Alternatively: Nitrate + Hydroquinone <=> Nitrite + Quinone + H2O (R09497, EC 1.7.5.1). Catalysed by nitrate reductase / nitrite oxidoreductase, alpha subunit: NGM44_10595; nitrate reductase / nitrite oxidoreductase, beta subunit: narH; nitrate reductase gamma subunit: narI.
Step 2: Nitrite <=> Ammonia. Reaction R00787 or R05712. No gene is listed for this step.

Guanine ribonucleotide degradation, GMP => Urate (module M00959, partly present):
Step 1: GMP <=> Guanosine. GMP + H2O <=> Guanosine + Orthophosphate (R01227, EC 3.1.3.5). Catalysed by 5'-nucleotidase: NGM44_07555.
Step 2: Guanosine <=> Guanine. Guanosine + Orthophosphate <=> Guanine + alpha-D-Ribose 1-phosphate (R02147, EC 2.4.2.1). Catalysed by purine-nucleoside/S-methyl-5'-thioadenosine phosphorylase / adenosine deaminase: NGM44_00090.
Step 3: Guanine <=> Xanthine. Reaction R01676. No gene is listed for this step.
Step 4: Xanthine <=> Urate. Reaction R02103 or R02107. No gene is listed for this step.

Further reactions:
  3-Oxopropanoate <=> 3-Hydroxypropanoate. 3-Hydroxypropanoate + NADP+ <=> 3-Oxopropanoate + NADPH + H+ (R09289, EC 1.1.1.-). Catalysed by 3-hydroxy acid dehydrogenase / malonic semialdehyde reductase: NGM44_08160.
  3-Hydroxypropionyl-CoA <=> Propenoyl-CoA. 3-Hydroxypropionyl-CoA <=> Propenoyl-CoA + H2O (R03045, EC 4.2.1.17). Catalysed by 3-hydroxyacyl-CoA dehydrogenase / enoyl-CoA hydratase / 3-hydroxybutyryl-CoA epimerase / enoyl-CoA isomerase: fadB.
  (3S)-Citramalyl-CoA <=> Acetyl-CoA + Pyruvate (R00237, EC 4.1.3.25). Catalysed by (S)-citramalyl-CoA lyase: NGM44_03240.
  3-Oxo-OPC8-CoA <=> OPC6-CoA. OPC6-CoA + Acetyl-CoA <=> CoA + 3-Oxo-OPC8-CoA (R07891, EC 2.3.1.16). Catalysed by acetyl-CoA acyltransferase: fadA.
  3-Oxo-OPC6-CoA <=> OPC4-CoA. OPC4-CoA + Acetyl-CoA <=> CoA + 3-Oxo-OPC6-CoA (R07895, EC 2.3.1.16). Catalysed by acetyl-CoA acyltransferase: fadA.
  3-Oxo-OPC4-CoA <=> (+)-7-Isojasmonic acid CoA. (+)-7-Isojasmonic acid CoA + Acetyl-CoA <=> CoA + 3-Oxo-OPC4-CoA (R07899, EC 2.3.1.16). Catalysed by acetyl-CoA acyltransferase: fadA.
  2-Oxoglutarate <=> L-Glutamate. L-Glutamate + NADP+ + H2O <=> 2-Oxoglutarate + Ammonia + NADPH + H+ (R00248, EC 1.4.1.13, 1.4.1.4). Catalysed by glutamate dehydrogenase (NADP+): gdhA (NGM44_08385); glutamate synthase (NADPH) large chain: gltB (NGM44_09575); glutamate synthase (NADPH) small chain: NGM44_09570.
  D-Erythrose 4-phosphate + Glycerone phosphate <=> Sedoheptulose 1,7-bisphosphate. Sedoheptulose 1,7-bisphosphate <=> Glycerone phosphate + D-Erythrose 4-phosphate (R01829, EC 4.1.2.13). Catalysed by fructose-bisphosphate aldolase, class II: fba.
  5'-Methylthioadenosine <=> S-Methyl-5-thio-D-ribose 1-phosphate. 5'-Methylthioadenosine + Orthophosphate <=> Adenine + S-Methyl-5-thio-D-ribose 1-phosphate (R01402, EC 2.4.2.28). Catalysed by purine-nucleoside/S-methyl-5'-thioadenosine phosphorylase / adenosine deaminase: NGM44_00090.
  4-Methylthio-2-oxobutanoic acid <=> L-Methionine. 4-Methylthio-2-oxobutanoic acid + L-Glutamate <=> L-Methionine + 2-Oxoglutarate (R07396, EC 2.6.1.57). Catalysed by aromatic-amino-acid transaminase: NGM44_05335.
  5-Oxopentanoate <=> Glutarate. 5-Oxopentanoate + NAD+ + H2O <=> Glutarate + NADH + H+ (R02401, EC 1.2.1.20). Catalysed by succinate-semialdehyde dehydrogenase / glutarate-semialdehyde dehydrogenase: NGM44_04130.
  L-Lysine <=> D-Lysine (R00460, EC 5.1.1.10). Catalysed by amino-acid racemase: NGM44_09245; amino-acid racemase: alr (NGM44_09770), alr (NGM44_09775).
  L-2-Aminoadipate 6-semialdehyde <=> L-2-Aminoadipate (R13037). Catalysed by L-aminoadipate-semialdehyde dehydrogenase: NGM44_07600.
  L-2-Aminoadipate <=> 2-Oxoadipate. L-2-Aminoadipate + 2-Oxoglutarate <=> 2-Oxoadipate + L-Glutamate (R01939, EC 2.6.1.39). Catalysed by 2-aminoadipate transaminase: NGM44_07610.
  2-Oxoadipate <=> (R)-2-Hydroxyglutarate. 2-Oxoadipate + Oxygen <=> (R)-2-Hydroxyglutarate + CO2 (R13011, EC 1.13.11.93). Catalysed by 2-oxoadipate dioxygenase/decarboxylase: NGM44_07605.
  2-Phosphoglycolate <=> Glycolate. 2-Phosphoglycolate + H2O <=> Glycolate + Orthophosphate (R01334, EC 3.1.3.18). Catalysed by phosphoglycolate phosphatase: NGM44_03135.
  1,4-Dihydroxy-2-naphthoate + all-trans-Polyprenyl diphosphate <=> Demethylmenaquinol. all-trans-Polyprenyl diphosphate + 1,4-Dihydroxy-2-naphthoate <=> Demethylmenaquinol + Diphosphate + CO2 (R10757, EC 2.5.1.74). Catalysed by 1,4-dihydroxy-2-naphthoate polyprenyltransferase: NGM44_08750.
  Demethylmenaquinol <=> Menaquinol. Demethylmenaquinol + S-Adenosyl-L-methionine <=> Menaquinol + S-Adenosyl-L-homocysteine (R09736, EC 2.1.1.163). Catalysed by demethylmenaquinone methyltransferase / 2-methoxy-6-polyprenyl-1,4-benzoquinol methylase: ubiE.
  UDP-glucose <=> UDP-glucuronate. UDP-glucose + H2O + 2 NAD+ <=> UDP-glucuronate + 2 NADH + 2 H+ (R00286, EC 1.1.1.22). Catalysed by UDPglucose 6-dehydrogenase: NGM44_05745.
  trans-3-Hydroxycinnamate <=> trans-2,3-Dihydroxycinnamate. trans-3-Hydroxycinnamate + Oxygen + NADH + H+ <=> trans-2,3-Dihydroxycinnamate + H2O + NAD+ (R06787, EC 1.14.13.127). Catalysed by 3-(3-hydroxy-phenyl)propionate hydroxylase: NGM44_10475.
  5-Carboxy-2-pentenoyl-CoA <=> (3S)-3-Hydroxyadipyl-CoA. 5-Carboxy-2-pentenoyl-CoA + H2O <=> (3S)-3-Hydroxyadipyl-CoA (R06942, EC 4.2.1.17). Catalysed by 3-hydroxyacyl-CoA dehydrogenase / enoyl-CoA hydratase / 3-hydroxybutyryl-CoA epimerase / enoyl-CoA isomerase: fadB.
  (3S)-3-Hydroxyadipyl-CoA <=> 3-Oxoadipyl-CoA. (3S)-3-Hydroxyadipyl-CoA + NAD+ <=> 3-Oxoadipyl-CoA + NADH + H+ (R06941, EC 1.1.1.35). Catalysed by 3-hydroxyacyl-CoA dehydrogenase / enoyl-CoA hydratase / 3-hydroxybutyryl-CoA epimerase / enoyl-CoA isomerase: fadB.
  3-Oxoadipyl-CoA <=> Succinyl-CoA. Succinyl-CoA + Acetyl-CoA <=> CoA + 3-Oxoadipyl-CoA (R00829, EC 2.3.1.16). Catalysed by acetyl-CoA acyltransferase: fadA.
  Coproporphyrin III <=> Fe-coproporphyrin III. Fe-coproporphyrin III + 2 H+ <=> Coproporphyrin III + Fe2+ (R11329, EC 4.99.1.9). Catalysed by protoporphyrin/coproporphyrin ferrochelatase: hemH.
  D-Mannose 6-phosphate <=> D-Mannose 1-phosphate (R01818, EC 5.4.2.8). Catalysed by phosphomannomutase: NGM44_06265.
  Pyruvate <=> L-Alanine. L-Alanine + 2-Oxoglutarate <=> Pyruvate + L-Glutamate (R00258, EC 2.6.1.2). Catalysed by alanine-synthesizing transaminase: NGM44_01245.
  Anthraniloyl-CoA <=> 2-Methylquinolin-4-ol. Anthraniloyl-CoA + 2 Malonyl-CoA <=> 2-Methylquinolin-4-ol + 3 CO2 + 3 CoA (R12049, EC 2.3.1.-). Catalysed by acyl carrier protein: acpP (NGM44_07160).
  Indoleglycerol phosphate <=> Indole. Indoleglycerol phosphate <=> Indole + D-Glyceraldehyde 3-phosphate (R02340, EC 4.2.1.20). Catalysed by tryptophan synthase alpha chain: trpA; tryptophan synthase beta chain: trpB.
